One subsystem of iRC1080_updated (Total-RD/BioModTool), a genome-scale metabolic model of an organism or community that the file does not name: 25 reactions and 12 genes.

1. 1-(5-phospho-D-ribosyl)-ATP:diphosphate phospho-alpha-D-ribosyl-transferase
   ATP + 5-Phospho-alpha-D-ribose 1-diphosphate -> Diphosphate + 1-(5-Phosphoribosyl)-ATP  (cytosol)
   Genes: CRv4_Au5.s9.g15686.t2

2. phosphoribosyl-ATP diphosphatase, cytosol
   H2O + 1-(5-Phosphoribosyl)-ATP -> H+ + Diphosphate + 1-(5-Phosphoribosyl)-AMP  (cytosol)
   Genes: CRv4_Au5.s13.g4599.t1

3. phosphoribosyl-AMP cyclohydrolase, cytosol
   H2O + 1-(5-Phosphoribosyl)-AMP -> 1-(5-Phosphoribosyl)-5-[(5-phosphoribosylamino)methylideneamino]imidazole-4-carboxamide  (cytosol)
   Genes: CRv4_Au5.s13.g4599.t1

4. 1-(5-phosphoribosyl)-5-[(5-phosphoribosylamino)methylideneamino]imidazole-4-carboxamide isomerase, cytosol
   1-(5-Phosphoribosyl)-5-[(5-phosphoribosylamino)methylideneamino]imidazole-4-carboxamide -> 5-[(5-phospho-1-deoxyribulos-1-ylamino)methylideneamino]-1-(5-phosphoribosyl)imidazole-4-carboxamide  (cytosol)
   Genes: CRv4_Au5.s11.g2709.t1 or CRv4_Au5.s12.g2979.t1

5. imizadole glycerol phosphate synthase, cytosol
   L-Glutamine + 5-[(5-phospho-1-deoxyribulos-1-ylamino)methylideneamino]-1-(5-phosphoribosyl)imidazole-4-carboxamide -> 5-Amino-1-(5-Phospho-D-ribosyl)imidazole-4-carboxamide + D-erythro-1-(Imidazol-4-yl)glycerol 3-phosphate + L-Glutamate + H+  (cytosol)
   Genes: CRv4_Au5.s11.g2709.t1

6. imidazoleglycerol-phosphate dehydratase, cytosol
   D-erythro-1-(Imidazol-4-yl)glycerol 3-phosphate -> H2O + 3-(Imidazol-4-yl)-2-oxopropyl phosphate  (cytosol)
   Genes: CRv4_Au5.s2.g8877.t1

7. 5-Amino-2-oxopentanoate:2-oxoglutarate aminotransferase, cytosol
   2-Oxoglutarate + L-Histidinol phosphate <-> L-Glutamate + 3-(Imidazol-4-yl)-2-oxopropyl phosphate  (cytosol)
   Genes: CRv4_Au5.s1.g2264.t1

8. 5-Amino-2-oxopentanoate:2-oxoglutarate aminotransferase, chloroplast, EC 2.6.1.9
   2-Oxoglutarate + L-Histidinol phosphate <-> L-Glutamate + 3-(Imidazol-4-yl)-2-oxopropyl phosphate  (chloroplast)
   Genes: CRv4_Au5.s1.g2264.t1

9. histidinol-phosphatase, cytosol, EC 3.1.3.15
   H+ + H2O + L-Histidinol phosphate -> L-Histidinol + Phosphate  (cytosol)

10. histidinol dehydrogenase, cytosol, EC 1.1.1.23
   H2O + L-Histidinol + 2 NAD+ -> 4 H+ + L-Histidine + 2 NADH  (cytosol)
   Genes: CRv4_Au5.s2.g8352.t1

11. histidine decarboxylase, EC 4.1.1.22, 4.1.1.28
   2 H+ + L-Histidine -> CO2 + Histamine  (cytosol)
   Genes: CRv4_Au5.s1.g1730.t1

12. amine oxidase, EC 1.4.3.22, 1.4.3.6
   H2O + Histamine + O2 -> H+ + Hydrogen peroxide + Imidazole-4-acetaldehyde + Ammonium  (cytosol)
   Genes: CRv4_Au5.s13.g4519.t1

13. aldehyde dehydrogenase (NAD+), Imidazole-4-acetate forming
   H2O + Imidazole-4-acetaldehyde + NAD+ -> 2 H+ + Imidazole-4-acetate + NADH  (cytosol)
   Genes: CRv4_Au5.s12.g3076.t1

14. histidine---tRNA ligase
   ATP + L-Histidine + tRNA(His) -> AMP + L-Histidyl-tRNA(His) + Diphosphate  (cytosol)
   Genes: CRv4_Au5.s2.g9075.t1

15. histidase
   L-Histidine -> Ammonium + Urocanate  (cytosol)
   Genes: CRv4_Au5.s2.g9642.t1

16. urocanase, EC 4.2.1.49
   H2O + Urocanate -> 4-Imidazolone-5-propanoate + H+  (cytosol)

17. 4-oxoglutaramate generation (non-enzymatic)
   4-Imidazolone-5-propanoate + H+ + 3 H2O + 2 NAD+ -> 4-oxoglutaramate + Formate + 2 NADH + Ammonium  (cytosol)

18. Hydrolysis (non-enzymatic)
   4-oxoglutaramate + H2O -> 2-Oxoglutarate + Ammonium  (cytosol)

19. histidinol-phosphatase, chloroplast, EC 3.1.3.15
   H2O + L-Histidinol phosphate -> L-Histidinol + Phosphate  (chloroplast)

20. histidinol dehydrogenase, chloroplast, EC 1.1.1.23
   H2O + L-Histidinol + 2 NAD+ -> 3 H+ + L-Histidine + 2 NADH  (chloroplast)
   Genes: CRv4_Au5.s2.g8352.t1

21. phosphoribosyl-ATP diphosphatase, chloroplast, EC 3.6.1.31
   H2O + 1-(5-Phosphoribosyl)-ATP -> 4 H+ + Diphosphate + 1-(5-Phosphoribosyl)-AMP  (chloroplast)
   Genes: CRv4_Au5.s13.g4599.t1

22. phosphoribosyl-AMP cyclohydrolase, chloroplast, EC 3.5.4.19
   H2O + 1-(5-Phosphoribosyl)-AMP -> 1-(5-Phosphoribosyl)-5-[(5-phosphoribosylamino)methylideneamino]imidazole-4-carboxamide  (chloroplast)
   Genes: CRv4_Au5.s13.g4599.t1

23. 1-(5-phosphoribosyl)-5-[(5-phosphoribosylamino)methylideneamino]imidazole-4-carboxamide isomerase, chloroplast, EC 5.3.1.16
   1-(5-Phosphoribosyl)-5-[(5-phosphoribosylamino)methylideneamino]imidazole-4-carboxamide -> 5-[(5-phospho-1-deoxyribulos-1-ylamino)methylideneamino]-1-(5-phosphoribosyl)imidazole-4-carboxamide  (chloroplast)
   Genes: CRv4_Au5.s11.g2709.t1 or CRv4_Au5.s12.g2979.t1

24. imizadole glycerol phosphate synthase, chloroplast, EC 2.4.2.-, 4.1.3.-, 4.3.2.
   L-Glutamine + 5-[(5-phospho-1-deoxyribulos-1-ylamino)methylideneamino]-1-(5-phosphoribosyl)imidazole-4-carboxamide -> 5-Amino-1-(5-Phospho-D-ribosyl)imidazole-4-carboxamide + D-erythro-1-(Imidazol-4-yl)glycerol 3-phosphate + L-Glutamate + H+  (chloroplast)
   Genes: CRv4_Au5.s11.g2709.t1

25. imidazoleglycerol-phosphate dehydratase, chloroplast, EC 4.2.1.19
   D-erythro-1-(Imidazol-4-yl)glycerol 3-phosphate -> H2O + 3-(Imidazol-4-yl)-2-oxopropyl phosphate  (chloroplast)
   Genes: CRv4_Au5.s2.g8877.t1

Genes: CRv4_Au5.s9.g15686.t2, CRv4_Au5.s12.g3076.t1, CRv4_Au5.s13.g4519.t1, CRv4_Au5.s1.g2264.t1, CRv4_Au5.s1.g1730.t1, CRv4_Au5.s2.g8352.t1, CRv4_Au5.s2.g9075.t1, CRv4_Au5.s2.g8877.t1, CRv4_Au5.s11.g2709.t1, CRv4_Au5.s13.g4599.t1, CRv4_Au5.s12.g2979.t1, CRv4_Au5.s2.g9642.t1

Subsystem: Histidine metabolism